GCA_003086385-draft (mjrimon/Sulfolobus-panGEM): adenosine nucleotides degradation I
Organism: an organism or community that the file does not name
12 reactions and 1 gene.

- H2O + Adenosine -> D-Ribose + Adenine in the cytosol. Adenosine ribohydrolase (EC 3.2.2.1), encoded by PVU68251.1.
- H2O + Xanthosine <-> D-Ribose + XAN in the cytosol. Xanthosine ribohydrolase (EC 3.2.2.1), encoded by PVU68251.1.
- H2O + Nebularine <-> D-Ribose + Purine in the cytosol. N-D-ribosylpurine ribohydrolase (EC 3.2.2.1), encoded by PVU68251.1.
- H2O + Nebularine <-> Purine + beta-D-Ribofuranose in the cytosol. N-D-ribosylpurine ribohydrolase (EC 3.2.2.1), encoded by PVU68251.1.
- H2O + Adenosine <-> Adenine + beta-D-Ribofuranose in the cytosol. Adenosine ribohydrolase (EC 3.2.2.1), encoded by PVU68251.1.
- H2O + Guanosine <-> Guanine + beta-D-Ribofuranose in the cytosol. Guanosine ribohydrolase (EC 3.2.2.1), encoded by PVU68251.1.
- H2O + Inosine <-> HYXN + beta-D-Ribofuranose in the cytosol. Inosine ribohydrolase (EC 3.2.2.1), encoded by PVU68251.1.
- H2O + Xanthosine <-> XAN + beta-D-Ribofuranose in the cytosol. Xanthosine ribohydrolase (EC 3.2.2.1), encoded by PVU68251.1.
- H2O + N-Ribosylnicotinamide -> H+ + D-Ribose + Nicotinamide in the cytosol. N-Ribosylnicotinamide ribohydrolase (EC 3.2.2.1), encoded by PVU68251.1.
- H2O + Guanosine -> D-Ribose + Guanine in the cytosol. Guanosine ribohydrolase (EC 3.2.2.1), encoded by PVU68251.1.
- H2O + Inosine -> D-Ribose + HYXN in the cytosol. Inosine ribohydrolase (EC 3.2.2.1), encoded by PVU68251.1.
- H2O + N-Ribosylnicotinamide -> H+ + Nicotinamide + beta-D-Ribofuranose in the cytosol. N-ribosylnicotinamide ribohydrolase (EC 3.2.2.1), encoded by PVU68251.1.